588.252 (emmamglass/ProbioticsAndWomensHealth): Tyrosine metabolism
Organism: Providencia stuartii
16 reactions and 23 genes.
The model file names no subsystems; reactions are grouped by the subsystem or pathway that their identifiers have in BiGG, VMH, KEGG or MetaCyc, so a group may be only a fragment of its pathway.
The model names genes by KEGG entries, such as rpe:RPE_2019. These are probably homologs, not this organism's own genes.

1. 3,4-Dihydroxyphenylglycolaldehyde Reductase (rxn38318_c), EC 1.1.1.1
   3,4-Dihydroxymandelaldehyde + NADH + H+ <=> 3,4-Dihydroxyphenylethyleneglycol + NAD  (cytosol)
   Genes: rpe:RPE_2019 or ret:RHE_CH00460 or pvc:G3341_09840 or kll:BJF97_30515 or bul:BW21_1944 or pvc:G3341_10550 or kll:BJF97_30560

2. rxn02883 (rxn02883_c), EC 4.2.1.-
   2-Oxohept-3-enedioate + H2O <=> 2,4-Dihydroxyhept-2-enedioate  (cytosol)
   Genes: pvc:G3341_03880

3. 2,4-dihydroxyhept-2-enedioate hydro-lyase (rxn04706_c), EC 4.2.1.-
   2-Hydroxyhepta-2,4-dienedioate + H2O <=> 2,4-Dihydroxyhept-2-enedioate  (cytosol)
   Genes: pvc:G3341_03880

4. rxn01203 (rxn01203_c), EC 4.1.2.-
   Pyruvate + 4-Oxobutanoate <=> 2,4-Dihydroxyhept-2-enedioate  (cytosol)
   Genes: pvc:G3341_03875

5. L-Tyrosine Phenol-Lyase (Deaminating; Pyruvate-Forming) (rxn00521_c), EC 4.1.99.2
   L-Tyrosine + H2O => Phenol + NH3 + Pyruvate  (cytosol)
   Genes: mety:MRY16398_33370 or kqv:B8P98_13910 or cfd:CFNIH1_09255

6. rxn02885 (rxn02885_c), EC 5.3.2.M1, 5.3.3.-
   2-Oxohept-3-enedioate <=> 2-Hydroxyhepta-2,4-dienedioate  (cytosol)
   Genes: pvc:G3341_03910 or pvc:G3341_03915

7. 3-Hydroxyphenylacetate,NADH:oxygen oxidoreductase (3-hydroxylating) (rxn02363_c), EC 1.14.13.3, 1.14.14.9
   3-Hydroxyphenylacetate + NADH + O2 + H+ => H2O + NAD + Homoprotocatechuate  (cytosol)
   Genes: pvc:G3341_03815 or pvc:G3341_03820

8. 3,4-Dihydroxyphenylacetate:oxygen 2,3-oxidoreductase (decyclizing) (rxn02366_c), EC 1.13.11.15
   Homoprotocatechuate + O2 => 5-Carboxymethyl-2-hydroxymuconic semialdehyde + H+  (cytosol)
   Genes: pvc:G3341_03900

9. 5-carboxymethyl-2-hydroxymuconic-semialdehyde:NAD+ oxidoreductase (rxn03055_c), EC 1.1.1.312, 1.2.1.45, 1.2.1.60
   H2O + NAD + 5-Carboxymethyl-2-hydroxymuconic semialdehyde <=> NADH + 2 H+ + 5-Carboxymethyl-2-hydroxymuconate  (cytosol)
   Genes: pvc:G3341_03905

10. 5-Carboxymethyl-2-Hydroxymuconate Delta2,Delta4-2-Oxo,Delta3-Isomerase (rxn03040_c), EC 5.3.3.10
   5-Carboxymethyl-2-hydroxymuconate <=> 5-Carboxy-2-oxohept-3-enedioate  (cytosol)
   Genes: pvc:G3341_03895

11. 5-Oxopent-3-ene-1,2,5-tricarboxylate carboxy-lyase (rxn03041_c), EC 4.1.1.68
   5-Carboxy-2-oxohept-3-enedioate + H+ => CO2 + 2-Hydroxyhepta-2,4-dienedioate  (cytosol)
   Genes: pvc:G3341_03910 or pvc:G3341_03915

12. 3,4-Dihydroxy-L-Phenylalanine:Oxygen 4,5-Oxidoreductase (Recyclizing) (rxn01494_c), EC 1.13.11.-, 1.13.11.29
   L-Dopa + O2 => 4-(L-Alanin-3-yl)-2-hydroxy-cis,cis-muconate 6-semialdehyde + H+  (cytosol)
   Genes: pvc:G3341_15920 or mtv:RVBD_0781

13. L Tyrosine Carboxy Lyase Tyramine Forming (rxn31401_c), EC 4.1.1.25, 4.1.1.28
   H+ + L-Tyrosine => Tyramine + CO2  (cytosol)
   Genes: srr:SerAS9_4289

14. 3-Fumarylpyruvate Fumarylhydrolase (rxn00801_c), EC 3.7.1.-, 3.7.1.20, 3.7.1.5
   3-Fumarylpyruvate + H2O => Pyruvate + H+ + Fumarate  (cytosol)
   Genes: gao:A2G06_03065

15. 4-Hydroxyphenylpyruvate:oxygen oxidoreductase (decarboxylating) (rxn00033_c), EC 1.2.3.13
   2 p-hydroxyphenylpyruvate + O2 => 2 4-Hydroxyphenylacetate + 2 CO2  (cytosol)

16. 4-hydroxyphenylacetate,NADH:oxygen oxidoreductase (3-hydroxylating) (rxn01945_c), EC 1.14.13.3, 1.14.14.9
   4-Hydroxyphenylacetate + NADH + O2 + H+ => Homoprotocatechuate + H2O + NAD  (cytosol)
   Genes: pvc:G3341_03815 or pvc:G3341_03820